# Cationic antimicrobial peptide (CAMP) resistance - Leptolyngbya sp. 15MV
KEGG pathway lepv01503
Organism: Leptolyngbya sp. 15MV (Prokaryotes > Bacteria > Cyanobacteriota > Leptolyngbya)
Derived from the reference map by orthology, which does not show that the pathway is active here.
Only part of this genome's gene assignments is listed here.
Class: Human Diseases > Drug resistance: antimicrobial

Interactions and regulation (reference wiring, genes placed by orthology):
lpxA activates KDO2-lipid A.

Genes:
lpxA (J4558_16190): UDP-N-acetylglucosamine acyltransferase [K00677; EC 2.3.1.129]
J4558_09245: efflux RND transporter permease subunit [K18138]
